One subsystem of 2702.336 (emmamglass/bacterialvaginosis_interactions), a genome-scale metabolic model of Gardnerella vaginalis: 61 reactions.
The model file names no subsystems; reactions are grouped by the subsystem or pathway that their identifiers have in BiGG, VMH, KEGG or MetaCyc, so a group may be only a fragment of its pathway.

reaction | equation | compartment | EC | gene rule | PMID
TRANS-RXN0-479.cp | Selenite [extracellular] + H2O [extracellular] + ATP [cytosol] ⇌ ADP [cytosol] + Phosphate [cytosol] + H+ [cytosol] + Selenite [cytosol] | several | - | - | -
Tetrathionate Reductase | Tetrathionate [extracellular] + methymenaquinol 7 [extracellular] ⇌ methylmenaquinone 7 [cytosol] + 2 H2S2O3 [cytosol] | several | - | - | -
Fe (III) Reductase (methylmenaquinone 7: 2H per 2 e-) | 2 fe3 [extracellular] + methymenaquinol 7 [extracellular] ⇌ 2 Fe2+ [cytosol] + 2 H+ [cytosol] + methylmenaquinone 7 [cytosol] | several | - | - | -
Sulfite Reductase (methylmenaquinone) | Sulfite [extracellular] + 3 methymenaquinol 7 [extracellular] ⇌ 3 H2O [cytosol] + H2S [cytosol] + 3 methylmenaquinone 7 [cytosol] | several | - | - | -
Co(III) Reductase: S. oneidensis | methymenaquinol 7 [extracellular] + 2 Co3+ [extracellular] ⇌ 2 H+ [cytosol] + 2 Co2+ [cytosol] + methylmenaquinone 7 [cytosol] | several | - | - | -
cobalt (Co+2) transport via diffusion (extracellular to periplasm) | Co2+ [extracellular] ⇌ Co2+ [cytosol] | several | - | - | -
fructoselysine transporter via diffusion (extracellular) | fructoselysine [extracellular] ⇌ fructoselysine [cytosol] | several | - | - | -
Fructoselysine transport via proton symport (periplasm) | fructoselysine [extracellular] + H+ [extracellular] ⇌ H+ [cytosol] + fructoselysine [cytosol] | several | - | - | -
Acyl-[acyl-carrier-protein] transporter, mitochondrial | hexadecanoyl-acp [extracellular] ⇌ hexadecanoyl-acp [cytosol] | several | - | - | -
catechol transport via diffusion ( periplasm) | Catechol [extracellular] ⇌ Catechol [cytosol] | several | - | - | -
Dipeptide transport (ala-his) | L-ala-L-his [extracellular] ⇌ L-ala-L-his [cytosol] | several | - | - | -
L-Prolinylglycine transport via diffusion (extracellular to periplasm) | L-Prolinylglycine [extracellular] ⇌ L-Prolinylglycine [cytosol] | several | - | - | -
Intracellular_FADH2_transport | FADH2 [extracellular] ⇌ FADH2 [cytosol] | several | - | - | -
rxn11316 | 3-Methyl-2-oxobutanoate [extracellular] ⇌ 3-Methyl-2-oxobutanoate [cytosol] | several | - | - | -
TRANS-RXN0-480.cp | Selenocysteine [extracellular] ⇌ Selenocysteine [cytosol] | several | - | - | -
Oxaloacetate Decarboxylase (na pump) | Oxaloacetate [extracellular] + H+ [extracellular] + 2 Na+ [extracellular] ⇌ 2 Na+ [cytosol] + CO2 [cytosol] + Pyruvate [cytosol] | several | - | - | -
UDP-N-acetyl-D-glucosamine transport via diffusion (extracellular to periplasm) | UDP-N-acetylglucosamine [extracellular] ⇌ UDP-N-acetylglucosamine [cytosol] | several | - | - | -
3-Methyl-2-oxopentanoate transport, diffusion, mitochondrial | 3MOP [extracellular] ⇌ 3MOP [cytosol] | several | - | - | -
- | Malonyl-CoA [extracellular] ⇌ Malonyl-CoA [cytosol] | several | - | - | -
Transport of dethiobiotin, mitochondrial | Dethiobiotin [extracellular] ⇌ Dethiobiotin [cytosol] | several | - | - | -
fatty acid peroxisomal transport | tetracosanoate [extracellular] ⇌ tetracosanoate [cytosol] | several | - | - | -
Mitochondrial thiamine pyrophosphate carrier 1 | TPP [extracellular] ⇌ TPP [cytosol] | several | - | - | -
Trans-Rxnavi-26433.Ce.Brachyexp.Cpd0-1133_Cpd0-1133 | Celloheptaose [extracellular] ⇌ Celloheptaose [cytosol] | several | - | - | -
Trans-Rxnbwi-115486.Ce.Maizeexp.D-Ala-D-Ala_D-Ala-D-Ala | Ala-Ala [extracellular] ⇌ Ala-Ala [cytosol] | several | - | - | -
farnesyl diphosphate transport (mitochondrial) | Farnesyldiphosphate [extracellular] ⇌ Farnesyldiphosphate [cytosol] | several | - | - | -
Dipeptide transport (ala-gln) | L-ala-L-gln [extracellular] ⇌ L-ala-L-gln [cytosol] | several | - | - | -
Dipeptide transport (ala-leu) | L-ala-L-leu [extracellular] ⇌ L-ala-L-leu [cytosol] | several | - | - | -
fatty acid peroxisomal transport via ABC system | Tetradecenoyl-CoA [extracellular] + H2O [extracellular] + ATP [cytosol] ⇌ ADP [cytosol] + Phosphate [cytosol] + H+ [cytosol] + Tetradecenoyl-CoA [cytosol] | several | - | - | -
JM_Cre_733 | Oxaloacetate [extracellular] + H+ [extracellular] + Citrate [extracellular] ⇌ Oxaloacetate [cytosol] + H+ [cytosol] + Citrate [cytosol] | several | - | - | -
sulfite transport via diffusion (extracellular to periplasm) | Sulfite [extracellular] ⇌ Sulfite [cytosol] | several | - | - | -
Chloride/Proton Antiport | 2 Cl- [extracellular] + H+ [extracellular] ⇌ H+ [cytosol] + 2 Cl- [cytosol] | several | - | - | -
Dipeptide transport (met-ala) | L-met-L-ala [extracellular] ⇌ L-met-L-ala [cytosol] | several | - | - | -
dAMP transport via diffusion (extracellular to periplasm) | dAMP [extracellular] ⇌ dAMP [cytosol] | several | - | - | -
all-trans-Octaprenyl diphosphate | Farnesylfarnesylgeraniol [extracellular] ⇌ Farnesylfarnesylgeraniol [cytosol] | several | - | - | -
LalaDgluMdapDala (pentapeptide) transport via diffusion (extracellular to periplasm) | L-alanine-D-glutamate-meso-2,6-diaminoheptanedioate-D-alanine [extracellular] ⇌ L-alanine-D-glutamate-meso-2,6-diaminoheptanedioate-D-alanine [cytosol] | several | - | - | -
Acyl-[acyl-carrier-protein] transporter, mitochondrial | Acetyl-ACP [extracellular] ⇌ Acetyl-ACP [cytosol] | several | - | - | -
squalene endoplamic reticular transport | Supraene [extracellular] ⇌ Supraene [cytosol] | several | - | - | -
calcium (Ca+2) transport via diffusion (extracellular to periplasm) | Ca2+ [extracellular] ⇌ Ca2+ [cytosol] | several | - | - | -
5-Methyltetrahydrofolate mitochondrial transport via diffusion | 5-Methyltetrahydrofolate [extracellular] ⇌ 5-Methyltetrahydrofolate [cytosol] | several | - | - | -
sphinganine 1-phosphate endoplasmic reticular transport | Sphinganine 1-phosphate [extracellular] ⇌ Sphinganine 1-phosphate [cytosol] | several | - | - | -
manganese transport in via permease (no H+) | Mn2+ [extracellular] ⇌ Mn2+ [cytosol] | several | - | - | -
magnesium transport in/out via permease (no H+) | Mg [extracellular] ⇌ Mg [cytosol] | several | 1.A.35.-.- | - | -
Cotransport of L-cysteine and H+ | 2 H+ [extracellular] + 2 L-Cysteine [extracellular] ⇌ 2 H+ [cytosol] + 2 L-Cysteine [cytosol] | several | - | - | -
sodium independent glutamine/arginine exchange | L-Arginine [extracellular] + L-Glutamine [extracellular] ⇌ L-Arginine [cytosol] + L-Glutamine [cytosol] | several | - | - | -
- | L-Glutamate [extracellular] + L-Proline [extracellular] ⇌ L-Glutamate [cytosol] + L-Proline [cytosol] | several | - | - | -
D-Glucose Transport Via Pep:Pyr Pts | D-Glucose [extracellular] + Phosphoenolpyruvate [cytosol] → Pyruvate [cytosol] + D-glucose-6-phosphate [cytosol] | several | - | - | -
Trans-Rxnbwi-115637.Ce.Maizeexp.Ile_Ile | H+ [extracellular] + L-Isoleucine [extracellular] ⇌ H+ [cytosol] + L-Isoleucine [cytosol] | several | - | - | -
L-threonine transport via diffusion (extracellular to periplasm) | L-Threonine [extracellular] ⇌ L-Threonine [cytosol] | several | - | - | -
Cotransport of L-alanine and H+ | 2 L-Alanine [extracellular] + 2 H+ [extracellular] ⇌ 2 L-Alanine [cytosol] + 2 H+ [cytosol] | several | - | - | -
Cotransport of L-glycine and H+ | 2 Glycine [extracellular] + 2 H+ [extracellular] ⇌ 2 Glycine [cytosol] + 2 H+ [cytosol] | several | - | - | -
Nonpolar-Amino-Acid-Transporting Atpase | H2O [extracellular] + ATP [cytosol] + L-Tryptophan [extracellular] → ADP [cytosol] + Phosphate [cytosol] + L-Tryptophan [cytosol] + H+ [cytosol] | several | 3.6.3.22 | - | -
L-Valine Transport In Via Sodium Symport | L-Valine [extracellular] + Na+ [extracellular] ⇌ L-Valine [cytosol] + Na+ [cytosol] | several | - | - | -
Cotransport of L-phenylalanine and H+ | 2 L-Phenylalanine [extracellular] + 2 H+ [extracellular] ⇌ 2 L-Phenylalanine [cytosol] + 2 H+ [cytosol] | several | - | - | -
Cotransport of L-methionine and H+ | 2 L-Methionine [extracellular] + 2 H+ [extracellular] ⇌ 2 L-Methionine [cytosol] + 2 H+ [cytosol] | several | - | - | -
Cotransport of L-leucine and H+ | 2 H+ [extracellular] + 2 L-Leucine [extracellular] ⇌ 2 H+ [cytosol] + 2 L-Leucine [cytosol] | several | - | - | -
Cotransport of L-serine and H+ | 2 L-Serine [extracellular] + 2 H+ [extracellular] ⇌ 2 L-Serine [cytosol] + 2 H+ [cytosol] | several | - | - | -
Aspartate:Na+ symporter | L-Aspartate [extracellular] + Na+ [extracellular] ⇌ L-Aspartate [cytosol] + Na+ [cytosol] | several | - | - | -
L-tyrosine transport via diffusion (extracellular to periplasm) | L-Tyrosine [extracellular] ⇌ L-Tyrosine [cytosol] | several | - | - | -
Trans-Rxnbwi-115637.Ce.Maizeexp.Asn_Asn | H+ [extracellular] + L-Asparagine [extracellular] ⇌ H+ [cytosol] + L-Asparagine [cytosol] | several | - | - | -
Cotransport of L-histidine and H+ | 2 H+ [extracellular] + 2 L-Histidine [extracellular] ⇌ 2 H+ [cytosol] + 2 L-Histidine [cytosol] | several | - | - | -
L-lysine transport via diffusion (extracellular to periplasm) | L-Lysine [extracellular] ⇌ L-Lysine [cytosol] | several | - | - | -

Subsystem: Transport